EMBL GEMs Vibrio genomosp F10 str ZF 129: Nitrogen metabolism
Organism: Vibrio genomosp F10 str ZF 129
10 reactions and 9 genes.
The model file names no subsystems; reactions are grouped by the subsystem or pathway that their identifiers have in BiGG, VMH, KEGG or MetaCyc, so a group may be only a fragment of its pathway.

1. 4-(2-Aminoethyl)-1,2-benzenediol:oxygen oxidoreductase(deaminating)(flavin-containing) (42A12BOOXpp), EC 1.4.99.4
   Dopamine + H2O + O2 → 3,4-Dihydroxyphenylacetaldehyde + Hydrogen peroxide + Ammonium  (periplasm)

2. Allantoinase (ALLTN), EC 3.5.2.5
   Allantoin + H2O → Allantoate + H+  (cytosol)
   Genes: WP_017040890.1 or WP_017041052.1

3. Carbamate kinase (CBMKr), EC 2.7.2.2
   ATP + CO2 + Ammonium ⇌ ADP + Carbamoyl phosphate + 2 H+  (cytosol)
   Genes: WP_017040127.1

4. GLYCL 2 (GLYCL_2), EC 2.1.2.10
   CO2 + 5,10-Methylenetetrahydrofolate + NADH + Ammonium → Glycine + NAD+ + 5,6,7,8-Tetrahydrofolate  (cytosol)
   Genes: WP_017035899.1

5. NADH:flavorubredoxin oxidoreductase (NHFRBO), EC 1.7.1.14
   H+ + NADH + 2 Nitric oxide → H2O + Nitrous oxide + NAD+  (cytosol)

6. Nitrate reductase (Ubiquinol-8) (NO3R1bpp)
   Ubiquinol-8 [cytosol] + Nitrate [periplasm] → Ubiquinone-8 [cytosol] + H2O [periplasm] + Nitrite [periplasm]
   Genes: WP_017033674.1 and WP_017039637.1 and WP_017039638.1

7. Nitrate reductase (Menaquinol-8) (periplasm) (NO3R2bpp), EC 1.7.99.4
   Menaquinol 8 [cytosol] + Nitrate [periplasm] → Menaquinone 8 [cytosol] + H2O [periplasm] + Nitrite [periplasm]
   Genes: WP_017033674.1 and WP_017039637.1 and WP_017039638.1

8. Nitric oxide dioxygenase (NODOx), EC 1.14.12.17
   NADH + 2 Nitric oxide + 2 O2 → H+ + NAD+ + 2 Nitrate  (cytosol)
   Genes: WP_017039169.1

9. Nitric oxide dioxygenase (NODOy), EC 1.14.12.17
   NADPH + 2 Nitric oxide + 2 O2 → H+ + NADP+ + 2 Nitrate  (cytosol)
   Genes: WP_017039169.1

10. Ureidoglycolate hydrolase (UGLYCH), EC 3.5.3.19
   2 H+ + H2O + (-)-Ureidoglycolate → CO2 + Glyoxylate + 2 Ammonium  (cytosol)
   Genes: WP_017040246.1